Styrene degradation in Muricauda ruestringensis (strain DSM 13258 / LMG 19739 / B1)
Subsystem of Path2Models BMID000000140577, a genome-scale metabolic model of Muricauda ruestringensis (strain DSM 13258 / LMG 19739 / B1). It holds 4 reactions and 8 genes.
The model assigns no subsystems; reactions are grouped by the KEGG pathway of their KEGG reaction, so a group may be only a fragment of its pathway. Arrows are two-way because the pipeline did not curate directions.

1. Homogentisate:oxygen 1,2-oxidoreductase (decyclizing), EC 1.13.11.5
   H(+) + 4-maleylacetoacetate <-> homogentisate + dioxygen  (intracellular)
   Genes: Murru_1827 or MetaCyc_GI6V_1850_MONOMER
   KEGG R02519

2. 4-fumarylacetoacetate fumarylhydrolase, EC 3.7.1.2
   H2O + 4-fumarylacetoacetate(2-) <-> H(+) + acetoacetate + fumarate(2-)  (intracellular)
   Genes: Murru_1826 or MetaCyc_GI6V_2234_MONOMER or MetaCyc_GI6V_1849_MONOMER
   KEGG R01364

3. 2-phenylacetamide amidohydrolase, EC 3.5.1.4
   H(+) + H2O + 2-phenylacetamide <-> H(+) + NH4(+) + phenylacetate  (intracellular)
   Genes: Murru_2209
   KEGG R02540

4. R05551, EC 3.5.1.4, 3.5.1.49
   H2O + acrylamide <-> acrylate + NH4(+)  (intracellular)
   Genes: Murru_2209 or MetaCyc_GI6V_991_MONOMER or MetaCyc_GI6V_2241_MONOMER
   KEGG R05551